Phenylalanine metabolism in Acinetobacter baumannii strain 470.2912
Subsystem of iCN718 strain model 470.2912, a genome-scale metabolic model of Acinetobacter baumannii strain 470.2912. It holds 10 reactions and 26 genes.

- 2-Oxoglutarate + L-Phenylalanine ⇌ L-Glutamate + Phenylpyruvate in the cytosol. Phenylalanine transaminase (EC 2.6.1.1, 2.6.1.5, 2.6.1.57), encoded by ABAYE0951 or ABAYE3130 or ABAYE3795.
- O2 + Phenylpyruvate → 2-Hydroxyphenylacetate + CO2 in the cytosol. Phenylpyruvate:oxygen oxidoreductase (hydroxylating,decarboxylating) (EC 1.13.11.27), encoded by ABAYE0064.
- 2-Hydroxyphenylacetate ⇌ 3-4-Dihydroxyphenylacetate in the cytosol. FLAVO3, encoded by ABAYE0129 or ABAYE0435 or ABAYE2606 or ABAYE2614.
- L-Phenylalanine ⇌ 2 Phenylacetamide C8H9NO in the cytosol. AOP, encoded by ABAYE0619.
- H2O + 2 Phenylacetamide C8H9NO ⇌ Ammonium + Phenylacetic acid in the cytosol. Amidase (EC 3.5.1.11, 3.5.1.4), encoded by ABAYE1700 or ABAYE2422.
- H2O + Nicotinamide adenine dinucleotide + Phenylacetaldehyde ⇌ 2 H+ + Nicotinamide adenine dinucleotide - reduced + Phenylacetic acid in the cytosol. Aldehyde dehydrogenase (phenylacetaldehyde, NAD) (EC 1.2.1.39, 1.2.1.5), encoded by ABAYE1712.
- ATP C10H12N5O13P3 + Coenzyme A + Phenylacetic acid ⇌ AMP C10H12N5O7P + Phenylacetyl-CoA + Diphosphate in the cytosol. Phenylacetate-CoA ligase (EC 6.2.1.30), encoded by ABAYE2366.
- Coenzyme A + Phenylacetylglycine ⇌ Glycine + Phenylacetyl-CoA in the cytosol. GCN5, encoded by ABAYE0497 or ABAYE0625 or ABAYE1513 or ABAYE1675 or ABAYE1715 or ABAYE2153 or ABAYE2367 or ABAYE2457 or ABAYE2483 or ABAYE3572 or ABAYE3588 or ABAYE3697.
- O2 + Phenethylamine ⇌ Hydrogen peroxide + Ammonium + Phenylacetaldehyde in the cytosol. CAOPTT, encoded by tynA.
- Flavin adenine dinucleotide oxidized + H2O + D-phenylalanine → Flavin adenine dinucleotide reduced + Ammonium + Phenylpyruvate in the cytosol. D Amino acid dehydrogenase  phe D, no gene assigned.